AGORA2 Enterococcus faecalis B2864: Pyrimidine synthesis
Organism: Enterococcus faecalis B2864
22 reactions and 15 genes.

1. Carbamoyl-Phosphate Synthase (Glutamine-Hydrolysing), EC 6.3.5.5
   2 ATP + L-glutamine + H2O + Bicarbonate -> 2 ADP + Carbamoyl phosphate + L-glutamate + 2 H+ + phosphate  (cytosol)
   Genes: 1157392.3.1654_1.peg or 1157392.3.1655_4.peg
   Rhea 18636; KEGG R00575; MetaNetX MNXR96485

2. aspartate carbamoyltransferase, EC 2.1.3.2
   L-aspartate + Carbamoyl phosphate -> N-Carbamoyl-L-aspartate + H+ + phosphate  (cytosol)
   Genes: 1157392.3.1657_5.peg
   Rhea 20016; KEGG R01397; MetaNetX MNXR96080

3. Dihydroorotase, EC 3.5.2.3
   (S)-dihydroorotate + H2O <-> N-Carbamoyl-L-aspartate + H+  (cytosol)
   Genes: 1157392.3.1656_6.peg
   Rhea 24299; KEGG R01993; MetaNetX MNXR97428

4. CTP Synthase (Glutamine), EC 6.3.4.2
   ATP + L-glutamine + H2O + UTP -> ADP + CTP + L-glutamate + 2 H+ + phosphate  (cytosol)
   Genes: 1157392.3.1109_19.peg
   Rhea 26429; KEGG R00573; MetaNetX MNXR96945

5. Fumarate dependent DHORD, EC 1.3.98.1
   (S)-dihydroorotate + Fumarate -> Orotate + Succinate  (cytosol)
   Genes: 1157392.3.274_9.peg

6. Orotidine-5-phosphate pyrophosphate phosphoribosyltransferase, EC 2.4.2.10
   Orotate + 5-Phospho-alpha-D-ribose 1-diphosphate -> Orotidine 5-phosphate + Diphosphate  (cytosol)
   Genes: 1157392.3.1650_13.peg
   MetaNetX MNXR69599

7. Orotidine-5-Phosphate Decarboxylase, EC 4.1.1.23
   H+ + Orotidine 5-phosphate -> CO2 + UMP  (cytosol)
   Genes: 1157392.3.1651_14.peg
   Rhea 11599; KEGG R00965; MetaNetX MNXR102190

8. Uridine Kinase (ATP:Uridine), EC 2.7.1.213, 2.7.1.48
   ATP + Uridine -> ADP + H+ + UMP  (cytosol)
   Genes: SOQ_RS08770
   KEGG R00964; MetaNetX MNXR105162

9. cytidine kinase (dCTP:Cytidine), EC 2.7.1.48
   Cytidine + dCTP -> CMP + dCDP + H+  (cytosol)
   Genes: SOQ_RS08770
   MetaNetX MNXR73903

10. cytidine kinase (dUTP:Cytidine), EC 2.7.1.48
   Cytidine + dUTP -> CMP + dUDP + H+  (cytosol)
   Genes: SOQ_RS08770
   MetaNetX MNXR73904

11. cytidine kinase (dATP:Cytidine), EC 2.7.1.48
   Cytidine + dATP -> CMP + dADP + H+  (cytosol)
   Genes: SOQ_RS08770
   MetaNetX MNXR59265

12. cytidine kinase (dGTP:Cytidine), EC 2.7.1.48
   Cytidine + dGTP -> CMP + dGDP + H+  (cytosol)
   Genes: SOQ_RS08770
   MetaNetX MNXR73843

13. cytidine kinase (dTTP:Cytidine), EC 2.7.1.48
   Cytidine + dTTP -> CMP + dTDP + H+  (cytosol)
   Genes: SOQ_RS08770
   MetaNetX MNXR73844

14. uridine kinase (GTP:Uridine), EC 2.7.1.48
   GTP + Uridine -> GDP + H+ + UMP  (cytosol)
   Genes: SOQ_RS08770
   KEGG R00968; MetaNetX MNXR105163

15. uridine kinase (ITP:Uridine), EC 2.7.1.48
   ITP(3-) + Uridine -> H+ + IDP(3-) + UMP  (cytosol)
   Genes: SOQ_RS08770
   KEGG R00970; MetaNetX MNXR105164

16. uridine kinase (UTP:Uridine), EC 2.7.1.48
   Uridine + UTP -> H+ + UDP + UMP  (cytosol)
   Genes: SOQ_RS08770
   MetaNetX MNXR73712

17. uridine kinase (dCTP:Uridine), EC 2.7.1.48
   dCTP + Uridine -> dCDP + H+ + UMP  (cytosol)
   Genes: SOQ_RS08770
   MetaNetX MNXR73895

18. uridine kinase (dUTP:Uridine), EC 2.7.1.48
   dUTP + Uridine -> dUDP + H+ + UMP  (cytosol)
   Genes: SOQ_RS08770
   MetaNetX MNXR73896

19. uridine kinase (dATP:Uridine), EC 2.7.1.48
   dATP + Uridine -> dADP + H+ + UMP  (cytosol)
   Genes: SOQ_RS08770
   MetaNetX MNXR59266

20. uridine kinase (dGTP:Uridine), EC 2.7.1.48
   dGTP + Uridine -> dGDP + H+ + UMP  (cytosol)
   Genes: SOQ_RS08770
   MetaNetX MNXR73814

21. uridine kinase (dTTP:Uridine), EC 2.7.1.48
   dTTP + Uridine -> dTDP + H+ + UMP  (cytosol)
   Genes: SOQ_RS08770
   MetaNetX MNXR73845

22. yUMP synthetase, EC 4.2.1.70
   alpha-D-Ribose 5-phosphate + uracil <-> H2O + Pseudouridine 5-phosphate  (cytosol)
   Genes: ((SOQ_RS05145 or SOQ_RS19295) and SOQ_RS11080) or (SOQ_RS08040 and unknown gene and SOQ_RS13150 and SOQ_RS12285 and unknown genes
   MetaNetX MNXR70083